Vitamin B6 metabolism in Arthrobacter sp. 'calajunan'
Subsystem of KBase model GCF_001281115.1, a genome-scale metabolic model of Arthrobacter sp. 'calajunan'. It holds 4 reactions and 5 genes.
The model file names no subsystems; reactions are grouped by the subsystem or pathway that their identifiers have in BiGG, VMH, KEGG or MetaCyc, so a group may be only a fragment of its pathway.

1. D-erythrose 4-phosphate:NAD+ oxidoreductase (rxn01331_c0), EC 1.2.1.72
   H2O + NAD + D-Erythrose4-phosphate -> NADH + 2 H+ + 4-Phosphoerythronate  (cytosol)
   Genes: AFL94_RS09990

2. O-Phospho-4-hydroxy-L-threonine phospho-lyase (adding water) (rxn03446_c0), EC 4.2.3.1
   H2O + 4-(Phosphonooxy)-threonine -> Phosphate + 4-Hydroxy-L-threonine  (cytosol)
   Genes: AFL94_RS05925

3. Pyridoxal 5-phosphate synthase (rxn05144_c0)
   L-Glutamine + Glyceraldehyde3-phosphate + D-Ribulose5-phosphate -> 3 H2O + Phosphate + Pyridoxal phosphate + L-Glutamate + H+  (cytosol)
   Genes: AFL94_RS09050 or AFL94_RS09080

4. O-Phospho-4-hydroxy-L-threonine:2-oxoglutarate aminotransferase (rxn03445_c0), EC 2.6.1.52
   2-Oxoglutarate + 4-(Phosphonooxy)-threonine <-> L-Glutamate + 2-Oxo-3-hydroxy-4-phosphobutanoate  (cytosol)
   Genes: AFL94_RS02655